Taurine and hypotaurine metabolism in Microcystis aeruginosa PCC 9701
Subsystem of Microcystis_aeruginosa_PCC_9701_net_KBase_model (jackmeersman/ComputationalBiologyResearch), a genome-scale metabolic model of Microcystis aeruginosa PCC 9701. It holds 4 reactions and 4 genes.
The model file names no subsystems; reactions are grouped by the subsystem or pathway that their identifiers have in BiGG, VMH, KEGG or MetaCyc, so a group may be only a fragment of its pathway.

1. ATP:acetate phosphotransferase, EC 2.7.2.1, 2.7.2.15
   ATP + Acetate <-> ADP + Acetylphosphate  (cytosol_0)
   Genes: kb|g.27461.CDS.1767

2. acetyl CoA phosphate acetyltransferase, EC 2.3.1.8
   Phosphate + Acetyl-CoA <-> CoA + Acetylphosphate  (cytosol_0)
   Genes: kb|g.27461.CDS.463

3. L-arginine:taurine amidinotransferase, EC 2.1.4.1
   L-Arginine + Taurine <-> Ornithine + Taurocyamine  (cytosol_0)
   Genes: kb|g.27461.CDS.1821

4. Taurine, 2-oxoglutarate:O2 oxidoreductase (sulfite-forming), EC 1.14.11.17
   O2 + 2-Oxoglutarate + Taurine -> CO2 + Succinate + Sulfite + Aminoacetaldehyde  (cytosol_0)
   Genes: kb|g.27461.CDS.2182

Genes: kb|g.27461.CDS.1767, kb|g.27461.CDS.1821, kb|g.27461.CDS.463, kb|g.27461.CDS.2182